Pathway: Sulfur cycle - Paraperibacillus marinus
KEGG pathway pmaf01320
Organism: Paraperibacillus marinus (Prokaryotes > Bacteria > Bacilli > Paraperibacillus)
Genes are placed on KEGG's reference pathway by orthology. The organism may not use every step.
Only part of this genome's gene assignments is listed here.
Class: Pathway map

## Assimilatory sulfate reduction, sulfate => H2S (module M00176, complete in this genome)
1. Sulfate => Adenylyl sulfate. ATP + Sulfate <=> Diphosphate + Adenylyl sulfate (R00529, EC 2.7.7.4). Catalysed by sulfate adenylyltransferase: sat (V1498_04095).
2. Adenylyl sulfate => 3'-Phosphoadenylyl sulfate. ATP + Adenylyl sulfate <=> ADP + 3'-Phosphoadenylyl sulfate (R00509, EC 2.7.1.25). Catalysed by adenylylsulfate kinase: cysC (V1498_04100).
3. 3'-Phosphoadenylyl sulfate => Sulfite. Reaction R02021.
4. Sulfite => Hydrogen sulfide. Hydrogen sulfide + 3 NADP+ + 3 H2O <=> Sulfite + 3 NADPH + 3 H+ (R00858, EC 1.8.1.2). Catalysed by sulfite reductase (NADPH) hemoprotein beta-component: cysI (V1498_11745).

## Further reactions
* Hydrogen sulfide => L-Cysteine. O-Acetyl-L-serine + Hydrogen sulfide <=> L-Cysteine + Acetate (R00897, EC 2.5.1.47). Catalysed by cysteine synthase: cysK (V1498_00400), cysK (V1498_04665).

## Modules complete in this genome
* Cysteine biosynthesis, serine => cysteine (M00021)
* Assimilatory sulfate reduction, sulfate => H2S (M00176)
